# Cardiolipin Biosynthesis CL(i-12:0/a-25:0/18:2(9Z,11Z)/i-12:0) (SMP0050743, PW051651)

Organism: Homo sapiens
Category: Disease

## Description
Cardiolipin (CL) is an important component of the inner mitochondrial membrane where it constitutes about 20% of the total lipid composition. It is essential for the optimal function of numerous enzymes that are involved in mitochondrial energy metabolism. (Wikipedia) Cardiolipin biosynthesis occurs mainly in the mitochondria, but there also exists an alternative synthesis route for CDP-diacylglycerol that takes place in the endoplasmic reticulum. This second route may supplement this pathway. All membrane-localized enzymes are coloured dark green in the image. First, dihydroxyacetone phosphate (or glycerone phosphate) from glycolysis is used by the cytosolic enzyme glycerol-3-phosphate dehydrogenase [NAD(+)] to synthesize sn-glycerol 3-phosphate. Second, the mitochondrial outer membrane enzyme glycerol-3-phosphate acyltransferase esterifies an acyl-group to the sn-1 position of sn-glycerol 3-phosphate to form 1-acyl-sn-glycerol 3-phosphate (lysophosphatidic acid or LPA). Third, the enzyme 1-acyl-sn-glycerol-3-phosphate acyltransferase converts LPA into phosphatidic acid (PA or 1,2-diacyl-sn-glycerol 3-phosphate) by esterifying an acyl-group to the sn-2 position of the glycerol backbone. PA is then transferred to the inner mitochondrial membrane to continue cardiolipin synthesis. Fourth, magnesium-dependent phosphatidate cytidylyltransferase catalyzes the conversion of PA into CDP-diacylglycerol. Fifth, CDP-diacylglycerol--glycerol-3-phosphate 3-phosphatidyltransferase synthesizes phosphatidylglycerophosphate (PGP). Sixth, phosphatidylglycerophosphatase and protein-tyrosine phosphatase dephosphorylates PGP to form phosphatidylglycerol (PG). Last, cardiolipin synthase catalyzes the synthesis of cardiolipin by transferring a phosphatidyl group from a second CDP-diacylglycerol to PG. It requires a divalent metal cation cofactor. Newly synthesized cardiolipins undergo remodeling, a process carried out by the enzyme tafazzin. A mutated tafazzin gene disrupts this post-synthetic remodeling and causes Barth syndrome (BTHS), an X-linked human disease (PMID: 16973164). BTHS patients seem to lack acyl specificity and consequently, many potential cardiolipin species can exist (PMID: 16226238).

## Proteins
Phosphatidate cytidylyltransferase 2 (CDS2, O95674); Cardiolipin synthase (CRLS1, Q9UJA2); CDP-diacylglycerol--glycerol-3-phosphate 3-phosphatidyltransferase, mitochondrial (PGS1, Q32NB8); Glycerol-3-phosphate acyltransferase 1, mitochondrial (GPAM, Q9HCL2); Glycerol-3-phosphate dehydrogenase [NAD(+)], cytoplasmic (GPD1, P21695); Phosphatidylglycerophosphatase and protein-tyrosine phosphatase 1 (PTPMT1, Q8WUK0); 1-acyl-sn-glycerol-3-phosphate acyltransferase epsilon (AGPAT5, Q9NUQ2)

## Metabolites
Anteisopentacosanoyl-CoA; CDP-DG(18:2(9Z,11Z)/i-12:0); CDP-DG(i-12:0/a-25:0); CL(i-12:0/a-25:0/18:2(9Z,11Z)/i-12:0); Coenzyme A; Cytidine monophosphate; Cytidine triphosphate; Dihydroxyacetone phosphate; Glycerol 3-phosphate; Hydrogen Ion; Isododecanoyl-CoA; LPA(i-12:0/0:0); NAD; NADH; PA(i-12:0/a-25:0); PG(i-12:0/a-25:0); PGP(i-12:0/a-25:0); Phosphate; Pyrophosphate; Water

## Reactions
1. NADH + Dihydroxyacetone phosphate + Hydrogen Ion => NAD + Glycerol 3-phosphate; catalysed by Glycerol-3-phosphate dehydrogenase [NAD(+)], cytoplasmic (GPD1)
2. Isododecanoyl-CoA + Glycerol 3-phosphate => Coenzyme A + LPA(i-12:0/0:0); catalysed by Glycerol-3-phosphate acyltransferase 1, mitochondrial (GPAM)
3. LPA(i-12:0/0:0) + Anteisopentacosanoyl-CoA => Coenzyme A + PA(i-12:0/a-25:0); catalysed by 1-acyl-sn-glycerol-3-phosphate acyltransferase epsilon (AGPAT5)
4. PA(i-12:0/a-25:0) + Cytidine triphosphate => CDP-DG(i-12:0/a-25:0) + Pyrophosphate; catalysed by Phosphatidate cytidylyltransferase 2 (CDS2); EC 2.7.7.41
5. CDP-DG(i-12:0/a-25:0) + Glycerol 3-phosphate => Cytidine monophosphate + PGP(i-12:0/a-25:0); catalysed by CDP-diacylglycerol--glycerol-3-phosphate 3-phosphatidyltransferase, mitochondrial (PGS1); EC 2.7.8.5
6. Water + PGP(i-12:0/a-25:0) => PG(i-12:0/a-25:0) + Phosphate; catalysed by Phosphatidylglycerophosphatase and protein-tyrosine phosphatase 1 (PTPMT1)
7. CDP-DG(18:2(9Z,11Z)/i-12:0) + PG(i-12:0/a-25:0) => Cytidine monophosphate + CL(i-12:0/a-25:0/18:2(9Z,11Z)/i-12:0); catalysed by Cardiolipin synthase (CRLS1)

## Linked pathways
Glycolysis via Dihydroxyacetone phosphate

## References
PMID 16678169, PMID 21173190, PMID 22409430, PMID 18238778, PMID 16460752, PMID 24549054, PMID 7772607, PMID 14702039, PMID 17974005